One subsystem of AGORA2 Shigella flexneri K 315, a genome-scale metabolic model of Shigella flexneri K 315, version 2.01: 10 reactions and 10 genes.

- 5-amino-1-(5-phospho-D-ribosyl)imidazole-4-carboxylate + H+ → 5-amino-1-(5-phospho-D-ribosyl)imidazole + CO2 in the cytosol. 5aizc decarboxylase (EC 4.1.1.21), encoded by (BE26_RS02240 and BE26_RS02245) or BE26_RS02245 or BE26_RS02240. MetaNetX MNXR81638.
- Adenosine + H2O + H+ → Inosine + Ammonium in the cytosol. Adenosine Deaminase (EC 3.5.4.4), encoded by BE26_RS09555. Rhea 24411; KEGG R01560; MetaNetX MNXR95432.
- Inosine + phosphate ⇌ Hypoxanthine + alpha-D-Ribose 1-phosphate in the cytosol. Purine-Nucleoside Phosphorylase (Inosine) (EC 2.4.2.1, 2.4.2.15), encoded by BE26_RS25635. Rhea 27649; KEGG R01863; MetaNetX MNXR103347.
- Deoxyinosine + phosphate ⇌ 2-Deoxy-D-ribose 1-phosphate + Hypoxanthine in the cytosol. Purine-Nucleoside Phosphorylase (Deoxyinosine) (EC 2.4.2.1, 2.4.2.4), encoded by BE26_RS25635. Rhea 27753; KEGG R02748; MetaNetX MNXR103348.
- 2-deoxyadenosine + phosphate ⇌ 2-Deoxy-D-ribose 1-phosphate + Adenine in the cytosol. Purine-Nucleoside Phosphorylase (Deoxyadenosine) (EC 2.4.2.1), encoded by BE26_RS25635. Rhea 27745; KEGG R02557; MetaNetX MNXR103344.
- Deoxyguanosine + phosphate ⇌ 2-Deoxy-D-ribose 1-phosphate + Guanine in the cytosol. Purine-Nucleoside Phosphorylase (Deoxyguanosine) (EC 2.4.2.1, 2.4.2.4), encoded by BE26_RS25635. Rhea 27741; KEGG R01969; MetaNetX MNXR103346.
- Guanosine + phosphate ⇌ Guanine + alpha-D-Ribose 1-phosphate in the cytosol. Purine-Nucleoside Phosphorylase (Guanosine) (EC 2.4.2.1, 2.4.2.15), encoded by BE26_RS25635. Rhea 13236; KEGG R02147; MetaNetX MNXR103345.
- Adenosine + H2O → Adenine + D-ribose in the cytosol. adenosine hydrolase (EC 3.2.2.8), encoded by BE26_RS00125 or BE26_RS12750. MetaNetX MNXR68287.
- H2O + IMP → Inosine + phosphate in the cytosol. 5-Nucleotidase (IMP) (EC 3.1.3.5, 3.1.3.99), encoded by BE26_RS15610 or BE26_RS02055. Rhea 27721; KEGG R01126; MetaNetX MNXR102030.
- Diphosphate + Xanthosine 5-phosphate ⇌ 5-Phospho-alpha-D-ribose 1-diphosphate + Xanthine in the cytosol. Xanthine phosphoribosyltransferase, reversible (EC 2.4.2.22, 2.4.2.8), encoded by BE26_RS00600 or BE26_RS01220. MetaNetX MNXR70076.

Genes: BE26_RS02240, BE26_RS02245, BE26_RS09555, BE26_RS00125, BE26_RS12750, BE26_RS15610, BE26_RS02055, BE26_RS25635, BE26_RS00600, BE26_RS01220

Subsystem: Purine catabolism